One subsystem of Lactobacillus agilis strain UMNLA2 (Tjmoutinho/Lactobacillus), a genome-scale metabolic model of Ligilactobacillus agilis: 18 reactions and 5 genes.
The model file names no subsystems; reactions are grouped by the subsystem or pathway that their identifiers have in BiGG, VMH, KEGG or MetaCyc, so a group may be only a fragment of its pathway.

reaction | equation | compartment | EC | gene rule | PMID
Dodecanoyl-[acyl-carrier protein]:malonyl-CoA C-acyltransferase(decarboxylating, oxoacyl- and enoyl-reducing) | NADH + 2 H+ + (2E)-Dodecenoyl-[acp] -> NAD + Dodecanoyl-ACP | cytosol | 1.3.1.9, 2.3.1.86 | 1601_._11_._peg_._1432 | -
dodecanoyl-[acyl-carrier-protein]:malonyl-[acyl-carrier-protein] C-acyltransferase (decarboxylating) | Dodecanoyl-ACP + Malonyl-acyl-carrierprotein- -> CO2 + 3-oxotetradecanoyl-acp + ACP | cytosol | 2.3.1.179, 2.3.1.180, 2.3.1.41 | (1601_._11_._peg_._1097 or 1601_._11_._peg_._1442) and 1601_._11_._peg_._1438 | -
[Acyl-carrier-protein] acetyltransferase | CoA + H+ + hexadecanoyl-acp <-> Palmitoyl-CoA + ACP | cytosol | - | 1601_._11_._peg_._1440 | -
Malonyl-CoA:[acyl-carrier-protein] S-malonyltransferase | H+ + Malonyl-CoA + ACP <-> CoA + Malonyl-acyl-carrierprotein- | cytosol | 2.3.1.39, 2.3.1.85, 2.3.1.86 | 1601_._11_._peg_._1440 | -
butyryl-[acyl-carrier protein]:malonyl-[acyl-carrier-protein] C-acyltransferase (decarboxylating) | Butyryl-ACP + Malonyl-acyl-carrierprotein- -> CO2 + 3-Oxohexanoyl-[acp] + ACP | cytosol | 2.3.1.179, 2.3.1.180, 2.3.1.41 | (1601_._11_._peg_._1097 or 1601_._11_._peg_._1442) and 1601_._11_._peg_._1438 | -
acetyl-CoA:[acyl-carrier-protein] S-acetyltransferase | Acetyl-CoA + ACP <-> CoA + Acetyl-ACP | cytosol | 2.3.1.179, 2.3.1.180, 2.3.1.38 | (1601_._11_._peg_._1097 or 1601_._11_._peg_._1442) and 1601_._11_._peg_._1438 | -
Acyl-[acyl-carrier-protein]:malonyl-[acyl-carrier-protein] C-acyltransferase (decarboxylating) | Malonyl-acyl-carrierprotein- + Acetyl-ACP -> CO2 + Acetoacetyl-ACP + ACP | cytosol | 2.3.1.179, 2.3.1.180, 2.3.1.41 | (1601_._11_._peg_._1097 or 1601_._11_._peg_._1442) and 1601_._11_._peg_._1438 | -
hexanoyl-[acyl-carrier protein]:malonyl-[acyl-carrier-protein] C-acyltransferase (decarboxylating) | H+ + Hexanoyl-ACP + Malonyl-acyl-carrierprotein- -> CO2 + 3-oxooctanoyl-acp + ACP | cytosol | 2.3.1.179, 2.3.1.180, 2.3.1.41 | (1601_._11_._peg_._1097 or 1601_._11_._peg_._1442) and 1601_._11_._peg_._1438 | -
Decanoyl-[acyl-carrier protein]:malonyl-[acyl-carrier-protein] C-acyltransferase (decarboxylating) | Decanoyl-ACP + Malonyl-acyl-carrierprotein- -> CO2 + 3-oxododecanoyl-acp + ACP | cytosol | 2.3.1.179, 2.3.1.180, 2.3.1.41 | (1601_._11_._peg_._1097 or 1601_._11_._peg_._1442) and 1601_._11_._peg_._1438 | -
Tetradecanoyl-[acyl-carrier protein]:malonyl-[acyl-carrier-protein] C-acyltransferase (decarboxylating) | Myristoyl-ACP + Malonyl-acyl-carrierprotein- -> CO2 + 3-oxohexadecanoyl-acp + ACP | cytosol | 2.3.1.179, 2.3.1.180, 2.3.1.41 | (1601_._11_._peg_._1097 or 1601_._11_._peg_._1442) and 1601_._11_._peg_._1438 | -
Octanoyl-[acyl-carrier protein]:malonyl-[acyl-carrier-protein] C-acyltransferase (decarboxylating) | Octanoyl-ACP + Malonyl-acyl-carrierprotein- -> CO2 + 3-oxodecanoyl-acp + ACP | cytosol | 2.3.1.179, 2.3.1.180, 2.3.1.41 | (1601_._11_._peg_._1097 or 1601_._11_._peg_._1442) and 1601_._11_._peg_._1438 | -
Decanoyl-[acyl-carrier protein]:malonyl-CoA C-acyltransferase(decarboxylating, oxoacyl- and enoyl-reducing) | NADH + 2 H+ + (2E)-Decenoyl-[acp] -> NAD + Decanoyl-ACP | cytosol | 1.3.1.9, 2.3.1.86 | 1601_._11_._peg_._1432 | -
Butyryl-[acyl-carrier protein]:malonyl-CoA C-acyltransferase(decarboxylating, oxoacyl- and enoyl-reducing) | NADH + 2 H+ + But-2-enoyl-[acyl-carrier protein] -> NAD + Butyryl-ACP | cytosol | 1.3.1.9, 2.3.1.86 | 1601_._11_._peg_._1432 | -
rxn07579 | NADH + H+ + (2E)-Octadecenoyl-[acp] <-> NAD + Stearoyl-[acyl-carrier protein] | cytosol | 1.3.1.-, 1.3.1.9 | 1601_._11_._peg_._1432 | -
Octanoyl-[acyl-carrier protein]:malonyl-CoA C-acyltransferase(decarboxylating, oxoacyl- and enoyl-reducing) | NADH + H+ + (2E)-Octenoyl-[acp] -> NAD + Octanoyl-ACP | cytosol | 1.3.1.9, 2.3.1.86 | 1601_._11_._peg_._1432 | -
Hexadecanoyl-[acyl-carrier protein]:malonyl-CoA C-acyltransferase(decarboxylating, oxoacyl- and enoyl-reducing) | NADH + H+ + (2E)-Hexadecenoyl-[acp] -> NAD + hexadecanoyl-acp | cytosol | 1.3.1.9, 2.3.1.86 | 1601_._11_._peg_._1432 | -
Tetradecanoyl-[acyl-carrier protein]:malonyl-CoA C-acyltransferase(decarboxylating, oxoacyl- and enoyl-reducing) | NADH + 2 H+ + (2E)-Tetradecenoyl-[acp] -> NAD + Myristoyl-ACP | cytosol | 1.3.1.9, 2.3.1.86 | 1601_._11_._peg_._1432 | -
Hexanoyl-[acyl-carrier protein]:malonyl-CoA C-acyltransferase(decarboxylating, oxoacyl- and enoyl-reducing) | NADH + H+ + (2E)-Hexenoyl-[acp] -> NAD + Hexanoyl-ACP | cytosol | 1.3.1.9, 2.3.1.86 | 1601_._11_._peg_._1432 | -

Genes: 1601_._11_._peg_._1097, 1601_._11_._peg_._1442, 1601_._11_._peg_._1438, 1601_._11_._peg_._1432, 1601_._11_._peg_._1440

Subsystem: Fatty acid biosynthesis